One subsystem of SRR9220123.asm1 (Gibbons-Lab/2021_microbiome_course_data), a genome-scale metabolic model of an organism or community that the file does not name: 7 reactions and 10 genes.
The model file names no subsystems; reactions are grouped by the subsystem or pathway that their identifiers have in BiGG, VMH, KEGG or MetaCyc, so a group may be only a fragment of its pathway.

1. Acyl-CoA dehydrogenase (butanoyl-CoA), EC 1.3.1.44, 1.3.1.9, 1.3.99.2
   Crotonoyl-CoA + H+ + NADH => Butanoyl-CoA + NAD+  (cytosol)
   Genes: k141_167_106

2. Acyl-CoA dehydrogenase (hexanoyl-CoA), EC 1.3.1.44
   H+ + Trans-Hex-2-enoyl-CoA + NADH <=> Hexanoyl-CoA (n-C6:0CoA) + NAD+  (cytosol)
   Genes: k141_136_37 or k141_167_106

3. Acyl-CoA dehydrogenase (octanoyl-CoA), EC 1.3.99.3
   NAD+ + Octanoyl-CoA (n-C8:0CoA) <=> H+ + NADH + Trans-Oct-2-enoyl-CoA  (cytosol)
   Genes: k141_136_37 or k141_167_106

4. Fatty acid  CoA ligase  tetradecanoate
   ATP + CoA + Tetradecanoate (n-C14:0) => AMP + Diphosphate + Tetradecanoyl-CoA (n-C14:0CoA)  (cytosol)
   Genes: k141_157_161 or k141_182_96 or k141_195_20 or k141_64_25 or k141_76_17

5. Acyl-CoA dehydrogenase (tetradecanoyl-CoA), EC 1.3.99.3
   NAD+ + Tetradecanoyl-CoA (n-C14:0CoA) <=> H+ + NADH + Trans-Tetradec-2-enoyl-CoA  (cytosol)
   Genes: k141_136_37 or k141_167_106

6. 3 hydroxyacyl CoA dehydratase  3 hydroxybutanoyl CoA
   (S)-3-Hydroxybutanoyl-CoA <=> (R)-3-Hydroxybutyryl-CoA  (cytosol)
   Genes: k141_195_36 or k141_74_76

7. R hydroxy acyl CoA thioesterase  C40
   (R)-3-Hydroxybutyryl-CoA + H2O => (R)-3-Hydroxybutanoate + CoA + H+  (cytosol)
   Genes: k141_59_45

Genes: k141_167_106, k141_136_37, k141_157_161, k141_182_96, k141_195_20, k141_64_25, k141_76_17, k141_195_36, k141_74_76, k141_59_45

Subsystem: Fatty Acid Degradation